Fatty acid biosynthesis - Helicobacter pylori SouthAfrica7
KEGG pathway hes00061
Organism: Helicobacter pylori SouthAfrica7 (Prokaryotes > Bacteria > Campylobacterota > Helicobacter)
Genes are placed on KEGG's reference pathway by orthology. The organism may not use every step.
Class: Metabolism > Lipid metabolism

## Fatty acid biosynthesis, elongation (module M00083, complete in this genome)
Step 1: Acetyl-[acyl-carrier protein] + Malonyl-[acyl-carrier protein] => Acetoacetyl-[acp]. Acetyl-[acyl-carrier protein] + Malonyl-[acyl-carrier protein] <=> Acetoacetyl-[acp] + CO2 + Acyl-carrier protein (R04355, EC 2.3.1.179). Catalysed by 3-oxoacyl-[acyl-carrier-protein] synthase II: HPSA_02580.
Step 2: Acetoacetyl-[acp] <=> (3R)-3-Hydroxybutanoyl-[acyl-carrier protein]. (3R)-3-Hydroxybutanoyl-[acyl-carrier protein] + NADP+ <=> Acetoacetyl-[acp] + NADPH + H+ (R04533, EC 1.1.1.100). Catalysed by 3-oxoacyl-[acyl-carrier protein] reductase: fabG (HPSA_02590).
Step 3: (3R)-3-Hydroxybutanoyl-[acyl-carrier protein] <=> But-2-enoyl-[acyl-carrier protein]. (3R)-3-Hydroxybutanoyl-[acyl-carrier protein] <=> But-2-enoyl-[acyl-carrier protein] + H2O (R04428, EC 4.2.1.59). Catalysed by 3-hydroxyacyl-[acyl-carrier-protein] dehydratase: fabZ (HPSA_07505).
Step 4: But-2-enoyl-[acyl-carrier protein] <=> Butyryl-[acp]. Butyryl-[acp] + NAD+ <=> But-2-enoyl-[acyl-carrier protein] + NADH + H+ (R04429, EC 1.3.1.9). Catalysed by enoyl-[acyl-carrier protein] reductase I: HPSA_00980. Alternatively: Butyryl-[acp] + NADP+ <=> But-2-enoyl-[acyl-carrier protein] + NADPH + H+ (R04430, EC 1.3.1.10). Catalysed by enoyl-[acyl-carrier protein] reductase I: HPSA_00980.
Step 5: Butyryl-[acp] + Malonyl-[acyl-carrier protein] => 3-Oxohexanoyl-[acp]. Butyryl-[acp] + Malonyl-[acyl-carrier protein] <=> 3-Oxohexanoyl-[acp] + CO2 + Acyl-carrier protein (R04952, EC 2.3.1.179). Catalysed by 3-oxoacyl-[acyl-carrier-protein] synthase II: HPSA_02580.
Step 6: 3-Oxohexanoyl-[acp] <=> (3R)-3-Hydroxyhexanoyl-[acyl-carrier protein]. (3R)-3-Hydroxyhexanoyl-[acyl-carrier protein] + NADP+ <=> 3-Oxohexanoyl-[acp] + NADPH + H+ (R04953, EC 1.1.1.100). Catalysed by 3-oxoacyl-[acyl-carrier protein] reductase: fabG.
Step 7: (3R)-3-Hydroxyhexanoyl-[acyl-carrier protein] <=> trans-Hex-2-enoyl-[acp]. (3R)-3-Hydroxyhexanoyl-[acyl-carrier protein] <=> trans-Hex-2-enoyl-[acp] + H2O (R04954, EC 4.2.1.59). Catalysed by 3-hydroxyacyl-[acyl-carrier-protein] dehydratase: fabZ.
Step 8: trans-Hex-2-enoyl-[acp] <=> Hexanoyl-[acp]. Hexanoyl-[acp] + NAD+ <=> trans-Hex-2-enoyl-[acp] + NADH + H+ (R04955, EC 1.3.1.9). Catalysed by enoyl-[acyl-carrier protein] reductase I: HPSA_00980. Alternatively: Hexanoyl-[acp] + NADP+ <=> trans-Hex-2-enoyl-[acp] + NADPH + H+ (R04956, EC 1.3.1.10). Catalysed by enoyl-[acyl-carrier protein] reductase I: HPSA_00980.
Step 9: Hexanoyl-[acp] + Malonyl-[acyl-carrier protein] => 3-Oxooctanoyl-[acp]. Hexanoyl-[acp] + Malonyl-[acyl-carrier protein] <=> 3-Oxooctanoyl-[acp] + CO2 + Acyl-carrier protein (R04957, EC 2.3.1.179). Catalysed by 3-oxoacyl-[acyl-carrier-protein] synthase II: HPSA_02580.
Step 10: 3-Oxooctanoyl-[acp] <=> (3R)-3-Hydroxyoctanoyl-[acyl-carrier protein]. (3R)-3-Hydroxyoctanoyl-[acyl-carrier protein] + NADP+ <=> 3-Oxooctanoyl-[acp] + NADPH + H+ (R04536, EC 1.1.1.100). Catalysed by 3-oxoacyl-[acyl-carrier protein] reductase: fabG.
Step 11: (3R)-3-Hydroxyoctanoyl-[acyl-carrier protein] <=> trans-Oct-2-enoyl-[acp]. (3R)-3-Hydroxyoctanoyl-[acyl-carrier protein] <=> trans-Oct-2-enoyl-[acp] + H2O (R04537, EC 4.2.1.59). Catalysed by 3-hydroxyacyl-[acyl-carrier-protein] dehydratase: fabZ.
Step 12: trans-Oct-2-enoyl-[acp] <=> Octanoyl-[acp]. Octanoyl-[acp] + NAD+ <=> trans-Oct-2-enoyl-[acp] + NADH + H+ (R04958, EC 1.3.1.9). Catalysed by enoyl-[acyl-carrier protein] reductase I: HPSA_00980. Alternatively: Octanoyl-[acp] + NADP+ <=> trans-Oct-2-enoyl-[acp] + NADPH + H+ (R04959, EC 1.3.1.10). Catalysed by enoyl-[acyl-carrier protein] reductase I: HPSA_00980.
Step 13: Octanoyl-[acp] + Malonyl-[acyl-carrier protein] => 3-Oxodecanoyl-[acp]. Octanoyl-[acp] + Malonyl-[acyl-carrier protein] <=> 3-Oxodecanoyl-[acp] + CO2 + Acyl-carrier protein (R04960, EC 2.3.1.179). Catalysed by 3-oxoacyl-[acyl-carrier-protein] synthase II: HPSA_02580.
Step 14: 3-Oxodecanoyl-[acp] <=> (3R)-3-Hydroxydecanoyl-[acyl-carrier protein]. (3R)-3-Hydroxydecanoyl-[acyl-carrier protein] + NADP+ <=> 3-Oxodecanoyl-[acp] + NADPH (R04534, EC 1.1.1.100). Catalysed by 3-oxoacyl-[acyl-carrier protein] reductase: fabG.
Step 15: (3R)-3-Hydroxydecanoyl-[acyl-carrier protein] <=> trans-Dec-2-enoyl-[acp]. (3R)-3-Hydroxydecanoyl-[acyl-carrier protein] <=> trans-Dec-2-enoyl-[acp] + H2O (R04535, EC 4.2.1.59). Catalysed by 3-hydroxyacyl-[acyl-carrier-protein] dehydratase: fabZ.
Step 16: trans-Dec-2-enoyl-[acp] <=> Decanoyl-[acp]. Decanoyl-[acp] + NAD+ <=> trans-Dec-2-enoyl-[acp] + NADH + H+ (R04961, EC 1.3.1.9). Catalysed by enoyl-[acyl-carrier protein] reductase I: HPSA_00980. Alternatively: Decanoyl-[acp] + NADP+ <=> trans-Dec-2-enoyl-[acp] + NADPH + H+ (R04962, EC 1.3.1.10). Catalysed by enoyl-[acyl-carrier protein] reductase I: HPSA_00980.
Step 17: Decanoyl-[acp] + Malonyl-[acyl-carrier protein] => 3-Oxododecanoyl-[acp]. Decanoyl-[acp] + Malonyl-[acyl-carrier protein] <=> 3-Oxododecanoyl-[acp] + CO2 + Acyl-carrier protein (R04963, EC 2.3.1.179). Catalysed by 3-oxoacyl-[acyl-carrier-protein] synthase II: HPSA_02580.
Step 18: 3-Oxododecanoyl-[acp] <=> (3R)-3-Hydroxydodecanoyl-[acyl-carrier protein]. (3R)-3-Hydroxydodecanoyl-[acyl-carrier protein] + NADP+ <=> 3-Oxododecanoyl-[acp] + NADPH + H+ (R04964, EC 1.1.1.100). Catalysed by 3-oxoacyl-[acyl-carrier protein] reductase: fabG.
Step 19: (3R)-3-Hydroxydodecanoyl-[acyl-carrier protein] <=> trans-Dodec-2-enoyl-[acp]. (3R)-3-Hydroxydodecanoyl-[acyl-carrier protein] <=> trans-Dodec-2-enoyl-[acp] + H2O (R04965, EC 4.2.1.59). Catalysed by 3-hydroxyacyl-[acyl-carrier-protein] dehydratase: fabZ.
Step 20: trans-Dodec-2-enoyl-[acp] <=> Dodecanoyl-[acyl-carrier protein]. Dodecanoyl-[acyl-carrier protein] + NAD+ <=> trans-Dodec-2-enoyl-[acp] + NADH + H+ (R04724, EC 1.3.1.9). Catalysed by enoyl-[acyl-carrier protein] reductase I: HPSA_00980. Alternatively: Dodecanoyl-[acyl-carrier protein] + NADP+ <=> trans-Dodec-2-enoyl-[acp] + NADPH + H+ (R04725, EC 1.3.1.10). Catalysed by enoyl-[acyl-carrier protein] reductase I: HPSA_00980.
Step 21: Dodecanoyl-[acyl-carrier protein] + Malonyl-[acyl-carrier protein] => 3-Oxotetradecanoyl-[acp]. Dodecanoyl-[acyl-carrier protein] + Malonyl-[acyl-carrier protein] <=> 3-Oxotetradecanoyl-[acp] + CO2 + Acyl-carrier protein (R04726, EC 2.3.1.179). Catalysed by 3-oxoacyl-[acyl-carrier-protein] synthase II: HPSA_02580.
Step 22: 3-Oxotetradecanoyl-[acp] <=> (3R)-3-Hydroxytetradecanoyl-[acyl-carrier protein]. (3R)-3-Hydroxytetradecanoyl-[acyl-carrier protein] + NADP+ <=> 3-Oxotetradecanoyl-[acp] + NADPH + H+ (R04566, EC 1.1.1.100). Catalysed by 3-oxoacyl-[acyl-carrier protein] reductase: fabG.
Step 23: (3R)-3-Hydroxytetradecanoyl-[acyl-carrier protein] <=> trans-Tetradec-2-enoyl-[acp]. (3R)-3-Hydroxytetradecanoyl-[acyl-carrier protein] <=> trans-Tetradec-2-enoyl-[acp] + H2O (R04568, EC 4.2.1.59). Catalysed by 3-hydroxyacyl-[acyl-carrier-protein] dehydratase: fabZ.
Step 24: trans-Tetradec-2-enoyl-[acp] <=> Tetradecanoyl-[acp]. Tetradecanoyl-[acp] + NAD+ <=> trans-Tetradec-2-enoyl-[acp] + NADH + H+ (R04966, EC 1.3.1.9). Catalysed by enoyl-[acyl-carrier protein] reductase I: HPSA_00980. Alternatively: Tetradecanoyl-[acp] + NADP+ <=> trans-Tetradec-2-enoyl-[acp] + NADPH + H+ (R04967, EC 1.3.1.10). Catalysed by enoyl-[acyl-carrier protein] reductase I: HPSA_00980.
Step 25: Tetradecanoyl-[acp] + Malonyl-[acyl-carrier protein] => 3-Oxohexadecanoyl-[acp]. Tetradecanoyl-[acp] + Malonyl-[acyl-carrier protein] <=> 3-Oxohexadecanoyl-[acp] + CO2 + Acyl-carrier protein (R04968, EC 2.3.1.179). Catalysed by 3-oxoacyl-[acyl-carrier-protein] synthase II: HPSA_02580.
Step 26: 3-Oxohexadecanoyl-[acp] <=> (3R)-3-Hydroxypalmitoyl-[acyl-carrier protein]. (3R)-3-Hydroxypalmitoyl-[acyl-carrier protein] + NADP+ <=> 3-Oxohexadecanoyl-[acp] + NADPH + H+ (R04543, EC 1.1.1.100). Catalysed by 3-oxoacyl-[acyl-carrier protein] reductase: fabG.
Step 27: (3R)-3-Hydroxypalmitoyl-[acyl-carrier protein] <=> trans-Hexadec-2-enoyl-[acp]. (3R)-3-Hydroxypalmitoyl-[acyl-carrier protein] <=> trans-Hexadec-2-enoyl-[acp] + H2O (R04544, EC 4.2.1.59). Catalysed by 3-hydroxyacyl-[acyl-carrier-protein] dehydratase: fabZ.
Step 28: trans-Hexadec-2-enoyl-[acp] <=> Hexadecanoyl-[acp]. Hexadecanoyl-[acp] + NAD+ <=> trans-Hexadec-2-enoyl-[acp] + NADH + H+ (R04969, EC 1.3.1.9). Catalysed by enoyl-[acyl-carrier protein] reductase I: HPSA_00980. Alternatively: Hexadecanoyl-[acp] + NADP+ <=> trans-Hexadec-2-enoyl-[acp] + NADPH + H+ (R04970, EC 1.3.1.10). Catalysed by enoyl-[acyl-carrier protein] reductase I: HPSA_00980.

## Fatty acid biosynthesis, initiation (module M00082, complete in this genome)
Step 1: Acetyl-CoA <=> Malonyl-CoA. ATP + Acetyl-CoA + HCO3- <=> ADP + Orthophosphate + Malonyl-CoA (R00742, EC 6.4.1.2). Catalysed by acetyl-CoA carboxylase, biotin carboxylase subunit: HPSA_05255; acetyl-CoA carboxylase carboxyl transferase subunit alpha: HPSA_02575; acetyl-CoA carboxylase carboxyl transferase subunit beta: HPSA_04770; acetyl-CoA carboxylase biotin carboxyl carrier protein: HPSA_05250.
Step 2: Malonyl-CoA => Malonyl-[acyl-carrier protein]. Malonyl-CoA + Acyl-carrier protein <=> CoA + Malonyl-[acyl-carrier protein] (R01626, EC 2.3.1.39). Catalysed by [acyl-carrier-protein] S-malonyltransferase: HPSA_00465.
Step 3: From the substrate of step 1: Acetyl-CoA => Acetyl-[acyl-carrier protein]. Reaction R01624. No gene is listed for this step.
Step 4: Acetyl-[acyl-carrier protein] + Malonyl-[acyl-carrier protein] => Acetoacetyl-[acp]. Reaction R04355 (HPSA_02580), as in step 1 of module M00083.
Alternative to steps 3-4: Acetyl-CoA + Malonyl-[acyl-carrier protein] => Acetoacetyl-[acp]. Acetyl-CoA + Malonyl-[acyl-carrier protein] <=> Acetoacetyl-[acp] + CoA + CO2 (R10707, EC 2.3.1.180). Catalysed by 3-oxoacyl-[acyl-carrier-protein] synthase III: HPSA_01015.

## Further reactions
Acyl-[acyl-carrier protein] + Malonyl-[acyl-carrier protein] => 3-Oxoacyl-[acyl-carrier protein]. Acyl-[acyl-carrier protein] + Malonyl-[acyl-carrier protein] <=> 3-Oxoacyl-[acyl-carrier protein] + CO2 + Acyl-carrier protein (R02768, EC 2.3.1.179). Catalysed by 3-oxoacyl-[acyl-carrier-protein] synthase II: HPSA_02580.
3-Oxoacyl-[acyl-carrier protein] <=> (3R)-3-Hydroxyacyl-[acyl-carrier protein]. (3R)-3-Hydroxyacyl-[acyl-carrier protein] + NADP+ <=> 3-Oxoacyl-[acyl-carrier protein] + NADPH + H+ (R02767, EC 1.1.1.100). Catalysed by 3-oxoacyl-[acyl-carrier protein] reductase: fabG.
(3R)-3-Hydroxyacyl-[acyl-carrier protein] <=> trans-2,3-Dehydroacyl-[acyl-carrier protein]. (3R)-3-Hydroxyacyl-[acyl-carrier protein] <=> trans-2,3-Dehydroacyl-[acyl-carrier protein] + H2O (R10208, EC 4.2.1.59). Catalysed by 3-hydroxyacyl-[acyl-carrier-protein] dehydratase: fabZ.
trans-2,3-Dehydroacyl-[acyl-carrier protein] <=> Acyl-[acyl-carrier protein]. Acyl-[acyl-carrier protein] + NAD+ <=> trans-2,3-Dehydroacyl-[acyl-carrier protein] + NADH + H+ (R01403, EC 1.3.1.9). Catalysed by enoyl-[acyl-carrier protein] reductase I: HPSA_00980.
trans-2,3-Dehydroacyl-[acyl-carrier protein] <=> Acyl-[acyl-carrier protein]. Acyl-[acyl-carrier protein] + NADP+ <=> trans-2,3-Dehydroacyl-[acyl-carrier protein] + NADPH + H+ (R01404, EC 1.3.1.10). Catalysed by enoyl-[acyl-carrier protein] reductase I: HPSA_00980.
Hexadecanoyl-[acp] + Malonyl-[acyl-carrier protein] => 3-Oxostearoyl-[acp]. Hexadecanoyl-[acp] + Malonyl-[acyl-carrier protein] <=> 3-Oxostearoyl-[acp] + Acyl-carrier protein + CO2 (R07762, EC 2.3.1.179). Catalysed by 3-oxoacyl-[acyl-carrier-protein] synthase II: HPSA_02580.
3-Oxostearoyl-[acp] <=> (3R)-3-Hydroxyoctadecanoyl-[acyl-carrier protein]. 3-Oxostearoyl-[acp] + NADPH + H+ <=> (3R)-3-Hydroxyoctadecanoyl-[acyl-carrier protein] + NADP+ (R07763, EC 1.1.1.100). Catalysed by 3-oxoacyl-[acyl-carrier protein] reductase: fabG.
(3R)-3-Hydroxyoctadecanoyl-[acyl-carrier protein] <=> (2E)-Octadecenoyl-[acp]. (3R)-3-Hydroxyoctadecanoyl-[acyl-carrier protein] <=> (2E)-Octadecenoyl-[acp] + H2O (R07764, EC 2.3.1.-, 4.2.1.-). Catalysed by 3-hydroxyacyl-[acyl-carrier-protein] dehydratase: fabZ.
(2E)-Octadecenoyl-[acp] <=> Octadecanoyl-[acyl-carrier protein]. (2E)-Octadecenoyl-[acp] + NADH + H+ <=> Octadecanoyl-[acyl-carrier protein] + NAD+ (R07765, EC 1.3.1.9). Catalysed by enoyl-[acyl-carrier protein] reductase I: HPSA_00980.

## Other genes on the map
acpP (HPSA_02585): acyl carrier protein [K02078]

## Modules complete in this genome
Fatty acid biosynthesis, initiation (M00082)
Fatty acid biosynthesis, elongation (M00083)
